One subsystem of CG (cumbof/muODE), a genome-scale metabolic model of an organism or community that the file does not name: 6 reactions and 3 genes.

1. S-Adenosyl-L-methionine:uroporphyrin-III C-methyltransferase, EC 2.1.1.107
   2 S-Adenosyl-L-methionine + UroporphyrinogenIII ⇌ H+ + 2 S-Adenosyl-homocysteine + Precorrin 2  (cytosol)
   Genes: CP102272_1_2601

2. precorrin-3B C17-methyltransferase, EC 2.1.1.272
   S-Adenosyl-L-methionine + Cobalt-precorrin 3 ⇌ S-Adenosyl-homocysteine + Cobalt-precorrin 4  (cytosol)

3. S-adenosyl-L-methionine:uroporphyrinogen-III C-methyltransferase, EC 2.1.1.107
   S-Adenosyl-L-methionine + UroporphyrinogenIII ⇌ H+ + S-Adenosyl-homocysteine + Precorrin 1  (cytosol)
   Genes: CP102272_1_2601

4. S-adenosyl-L-methionine:precorrin-1 C-methyltransferase, EC 2.1.1.107
   S-Adenosyl-L-methionine + Precorrin 1 ⇌ S-Adenosyl-homocysteine + Precorrin 2  (cytosol)
   Genes: CP102272_1_2601

5. S-adenosyl-L-methionine:cobalt-precorrin-5B (C1)-methyltransferase, EC 2.1.1.195
   S-Adenosyl-L-methionine + Cobalt-precorrin 5B ⇌ S-Adenosyl-homocysteine + Cobalt-precorrin 6  (cytosol)
   Genes: CP102272_1_2733

6. cobyrinate:L-glutamine amido-ligase (ADP-forming), EC 6.3.5.11
   2 H2O + 2 ATP + 2 L-Glutamine + Cobyrinate → 2 Phosphate + 2 H+ + 2 ADP + 2 L-Glutamate + Cob(II)yrinate diamide  (cytosol)
   Genes: CP102272_1_2738

Subsystem: cob(II)yrinate a,c-diamide biosynthesis I (early cobalt insertion)